A KEGG organism pathway
Organism: Sphingobium sp. TA15 (Prokaryotes > Bacteria > Alphaproteobacteria > Sphingobium)
The steps and any description are KEGG's general ones. This genome's genes are matched to them by orthology.
Only part of this genome's gene assignments is listed here.

Reaction sequence 1:
1. Octanoyl-[acp] => [Lipoyl-carrier protein E2]-N6-octanoyl-L-lysine. Octanoyl-[acp] + Lipoyl-carrier protein E2 <=> [Lipoyl-carrier protein E2]-N6-octanoyl-L-lysine + Acyl-carrier protein (R12427, EC 2.3.1.181). Catalysed by lipoyl(octanoyl) transferase: lipB (Sj15T_23010).
2. [Lipoyl-carrier protein E2]-N6-octanoyl-L-lysine => Enzyme N6-(dihydrolipoyl)lysine. [Lipoyl-carrier protein E2]-N6-octanoyl-L-lysine + [Fe-S] cluster scaffold protein carrying a [4Fe-4S]2+ cluster + 2 S-Adenosyl-L-methionine + 2 Reduced [2Fe-2S] ferredoxin + 8 H+ <=> Enzyme N6-(dihydrolipoyl)lysine + [Fe-S] cluster scaffold protein + 2 Hydrogen sulfide + 4 Fe2+ + 2 L-Methionine + 2 5'-Deoxyadenosine + 2 Oxidized [2Fe-2S] ferredoxin (R12423, EC 2.8.1.8). Catalysed by lipoyl synthase: lipA (Sj15T_08250).
3. From the substrate of step 1: Octanoyl-[acp] => [Glycine cleavage system H]-N6-octanoyl-L-lysine. Octanoyl-[acp] + Glycine cleavage system H <=> [Glycine cleavage system H]-N6-octanoyl-L-lysine + Acyl-carrier protein (R12428, EC 2.3.1.181). Catalysed by lipoyl(octanoyl) transferase: lipB.
4. [Glycine cleavage system H]-N6-octanoyl-L-lysine => Dihydrolipoylprotein. [Glycine cleavage system H]-N6-octanoyl-L-lysine + [Fe-S] cluster scaffold protein carrying a [4Fe-4S]2+ cluster + 2 S-Adenosyl-L-methionine + 2 Reduced [2Fe-2S] ferredoxin + 8 H+ <=> Dihydrolipoylprotein + [Fe-S] cluster scaffold protein + 2 Hydrogen sulfide + 4 Fe2+ + 2 L-Methionine + 2 5'-Deoxyadenosine + 2 Oxidized [2Fe-2S] ferredoxin (R12424, EC 2.8.1.8). Catalysed by lipoyl synthase: lipA.

Further reactions:
- Pyruvate + Thiamin diphosphate => 2-(alpha-Hydroxyethyl)thiamine diphosphate. Pyruvate + Thiamin diphosphate <=> 2-(alpha-Hydroxyethyl)thiamine diphosphate + CO2 (R00014, EC 1.2.4.1). Catalysed by pyruvate dehydrogenase E1 component subunit alpha: pdhA (Sj15T_06030).
- 2-(alpha-Hydroxyethyl)thiamine diphosphate + Enzyme N6-(lipoyl)lysine <=> [Dihydrolipoyllysine-residue acetyltransferase] S-acetyldihydrolipoyllysine + Thiamin diphosphate (R03270, EC 1.2.4.1). Catalysed by pyruvate dehydrogenase E1 component subunit alpha: pdhA.
- [Dihydrolipoyllysine-residue acetyltransferase] S-acetyldihydrolipoyllysine => Acetyl-CoA + Enzyme N6-(dihydrolipoyl)lysine. Acetyl-CoA + Enzyme N6-(dihydrolipoyl)lysine <=> CoA + [Dihydrolipoyllysine-residue acetyltransferase] S-acetyldihydrolipoyllysine (R02569, EC 2.3.1.12). Catalysed by pyruvate dehydrogenase E2 component (dihydrolipoyllysine-residue acetyltransferase): Sj15T_13530.
- [Protein]-S8-aminomethyldihydrolipoyllysine + Tetrahydrofolate <=> Dihydrolipoylprotein + 5,10-Methylenetetrahydrofolate + Ammonia (R04125, EC 2.1.2.10). Catalysed by glycine cleavage system T protein (aminomethyltransferase): gcvT_1 (Sj15T_20450).
- Links Enzyme N6-(dihydrolipoyl)lysine + 2-Methylpropanoyl-CoA and [Dihydrolipoyllysine-residue (2-methylpropanoyl)transferase] S-(2-methylpropanoyl)dihydrolipoyllysine. 2-Methylpropanoyl-CoA + Enzyme N6-(dihydrolipoyl)lysine <=> CoA + [Dihydrolipoyllysine-residue (2-methylpropanoyl)transferase] S-(2-methylpropanoyl)dihydrolipoyllysine (R02662, EC 2.3.1.168). Catalysed by 2-oxoisovalerate dehydrogenase E2 component (dihydrolipoyl transacylase): bkdB (Sj15T_04600).
- Links Enzyme N6-(dihydrolipoyl)lysine + (S)-2-Methylbutanoyl-CoA and [Dihydrolipoyllysine-residue (2-methylpropanoyl)transferase] S-(2-methylbutanoyl)dihydrolipoyllysine. (S)-2-Methylbutanoyl-CoA + Enzyme N6-(dihydrolipoyl)lysine <=> CoA + [Dihydrolipoyllysine-residue (2-methylpropanoyl)transferase] S-(2-methylbutanoyl)dihydrolipoyllysine (R03174, EC 2.3.1.168). Catalysed by 2-oxoisovalerate dehydrogenase E2 component (dihydrolipoyl transacylase): bkdB.
- Links Enzyme N6-(dihydrolipoyl)lysine + 3-Methylbutanoyl-CoA and [Dihydrolipoyllysine-residue (2-methylpropanoyl)transferase] S-(3-methylbutanoyl)dihydrolipoyllysine. 3-Methylbutanoyl-CoA + Enzyme N6-(dihydrolipoyl)lysine <=> CoA + [Dihydrolipoyllysine-residue (2-methylpropanoyl)transferase] S-(3-methylbutanoyl)dihydrolipoyllysine (R04097, EC 2.3.1.168). Catalysed by 2-oxoisovalerate dehydrogenase E2 component (dihydrolipoyl transacylase): bkdB.
- 2-Oxoglutarate + Thiamin diphosphate => 3-Carboxy-1-hydroxypropyl-ThPP. 2-Oxoglutarate + Thiamin diphosphate <=> 3-Carboxy-1-hydroxypropyl-ThPP + CO2 (R00621, EC 1.2.4.2). Catalysed by 2-oxoglutarate dehydrogenase E1 component: sucA (Sj15T_17070).
- 3-Carboxy-1-hydroxypropyl-ThPP + Enzyme N6-(lipoyl)lysine <=> [Dihydrolipoyllysine-residue succinyltransferase] S-succinyldihydrolipoyllysine + Thiamin diphosphate (R03316, EC 1.2.4.2). Catalysed by 2-oxoglutarate dehydrogenase E1 component: sucA.
- Links Thiamin diphosphate + 3-Methyl-2-oxobutanoic acid and 2-Methyl-1-hydroxypropyl-ThPP. 3-Methyl-2-oxobutanoic acid + Thiamin diphosphate <=> 2-Methyl-1-hydroxypropyl-ThPP + CO2 (R07599, EC 1.2.4.4). Catalysed by 2-oxoisovalerate dehydrogenase E1 component subunit alpha: bkdA1 (Sj15T_04580); 2-oxoisovalerate dehydrogenase E1 component subunit beta: bkdA2 (Sj15T_04590).
- Links 2-Methyl-1-hydroxypropyl-ThPP + Enzyme N6-(lipoyl)lysine and Thiamin diphosphate + [Dihydrolipoyllysine-residue (2-methylpropanoyl)transferase] S-(2-methylpropanoyl)dihydrolipoyllysine. 2-Methyl-1-hydroxypropyl-ThPP + Enzyme N6-(lipoyl)lysine <=> [Dihydrolipoyllysine-residue (2-methylpropanoyl)transferase] S-(2-methylpropanoyl)dihydrolipoyllysine + Thiamin diphosphate (R07600, EC 1.2.4.4). Catalysed by 2-oxoisovalerate dehydrogenase E1 component subunit alpha: bkdA1; 2-oxoisovalerate dehydrogenase E1 component subunit beta: bkdA2.
- Links Thiamin diphosphate + 4-Methyl-2-oxopentanoate and 3-Methyl-1-hydroxybutyl-ThPP. 4-Methyl-2-oxopentanoate + Thiamin diphosphate <=> 3-Methyl-1-hydroxybutyl-ThPP + CO2 (R07601, EC 1.2.4.4). Catalysed by 2-oxoisovalerate dehydrogenase E1 component subunit alpha: bkdA1; 2-oxoisovalerate dehydrogenase E1 component subunit beta: bkdA2.
- Links 3-Methyl-1-hydroxybutyl-ThPP + Enzyme N6-(lipoyl)lysine and Thiamin diphosphate + [Dihydrolipoyllysine-residue (2-methylpropanoyl)transferase] S-(3-methylbutanoyl)dihydrolipoyllysine. 3-Methyl-1-hydroxybutyl-ThPP + Enzyme N6-(lipoyl)lysine <=> [Dihydrolipoyllysine-residue (2-methylpropanoyl)transferase] S-(3-methylbutanoyl)dihydrolipoyllysine + Thiamin diphosphate (R07602, EC 1.2.4.4). Catalysed by 2-oxoisovalerate dehydrogenase E1 component subunit alpha: bkdA1; 2-oxoisovalerate dehydrogenase E1 component subunit beta: bkdA2.
- Links Thiamin diphosphate + (S)-3-Methyl-2-oxopentanoic acid and 2-Methyl-1-hydroxybutyl-ThPP. (S)-3-Methyl-2-oxopentanoic acid + Thiamin diphosphate <=> 2-Methyl-1-hydroxybutyl-ThPP + CO2 (R07603, EC 1.2.4.4). Catalysed by 2-oxoisovalerate dehydrogenase E1 component subunit alpha: bkdA1; 2-oxoisovalerate dehydrogenase E1 component subunit beta: bkdA2.
- Links 2-Methyl-1-hydroxybutyl-ThPP + Enzyme N6-(lipoyl)lysine and Thiamin diphosphate + [Dihydrolipoyllysine-residue (2-methylpropanoyl)transferase] S-(2-methylbutanoyl)dihydrolipoyllysine. 2-Methyl-1-hydroxybutyl-ThPP + Enzyme N6-(lipoyl)lysine <=> [Dihydrolipoyllysine-residue (2-methylpropanoyl)transferase] S-(2-methylbutanoyl)dihydrolipoyllysine + Thiamin diphosphate (R07604, EC 1.2.4.4). Catalysed by 2-oxoisovalerate dehydrogenase E1 component subunit alpha: bkdA1; 2-oxoisovalerate dehydrogenase E1 component subunit beta: bkdA2.
- [Dihydrolipoyllysine-residue succinyltransferase] S-glutaryldihydrolipoyllysine => Enzyme N6-(dihydrolipoyl)lysine + Glutaryl-CoA. Glutaryl-CoA + Enzyme N6-(dihydrolipoyl)lysine <=> CoA + [Dihydrolipoyllysine-residue succinyltransferase] S-glutaryldihydrolipoyllysine (R02571, EC 2.3.1.61). Catalysed by 2-oxoglutarate dehydrogenase E2 component (dihydrolipoamide succinyltransferase): sucB (Sj15T_17060).
- [Dihydrolipoyllysine-residue succinyltransferase] S-succinyldihydrolipoyllysine => Succinyl-CoA + Enzyme N6-(dihydrolipoyl)lysine. Succinyl-CoA + Enzyme N6-(dihydrolipoyl)lysine <=> CoA + [Dihydrolipoyllysine-residue succinyltransferase] S-succinyldihydrolipoyllysine (R02570, EC 2.3.1.61). Catalysed by 2-oxoglutarate dehydrogenase E2 component (dihydrolipoamide succinyltransferase): sucB.

Other genes on the map:
- gcvH (Sj15T_20440): glycine cleavage system H protein [K02437]

This pathway is Lipoic acid metabolism - Sphingobium sp. TA15.
KEGG pathway spta00785
Class: Metabolism > Metabolism of cofactors and vitamins

Modules complete in this genome:
- Lipoic acid biosynthesis, plants and bacteria, octanoyl-ACP => dihydrolipoyl-E2/H (M00881)
